blankName (SysBioChalmers/Yarrowia_Multifactor): Transport, extracellular
Organism: Yarrowia lipolytica CLIB122
143 reactions and 148 genes.

1. (R)-mevalonate transport (1096)
   (R)-mevalonate [extracellular] ⇌ (R)-mevalonate [cytoplasm]

2. (R,R)-butanediol transport (1097)
   (R,R)-2,3-butanediol [cytoplasm] ⇌ (R,R)-2,3-butanediol [extracellular]

3. 5-formyltetrahydrofolic acid transport (1103)
   5-formyltetrahydrofolic acid [extracellular] ⇌ 5-formyltetrahydrofolic acid [cytoplasm]

4. acetate transport (1106)
   acetate [cytoplasm] ⇌ acetate [extracellular]
   Genes: YALI0C23298g or YALI0E12837g or YALI0E27291g or YALI0F13145g or YALI0F16225g

5. allantoate uniport (1113)
   allantoate [extracellular] → allantoate [cytoplasm]
   Genes: YALI0C13574g or YALI0C16907g or YALI0D05819g or YALI0D13970g or YALI0F16423g

6. allantoin uniport (1114)
   allantoin [extracellular] → allantoin [cytoplasm]
   Genes: YALI0D05621g

7. ammonia transport (1115)
   ammonium [extracellular] ⇌ ammonium [cytoplasm]
   Genes: YALI0E27203g or YALI0F12925g or YALI0C23617g or YALI0A19228g or YALI0F16896g or YALI0A02244g or YALI0B13794g

8. episterol transport (1146)
   episterol [extracellular] ⇌ episterol [cytoplasm]
   Genes: YALI0E14729g or YALI0F17996g or YALI0D25828g or YALI0B02544g or YALI0C20265g or YALI0B12980g

9. ergosterol transport (1147)
   ergosterol [extracellular] ⇌ ergosterol [cytoplasm]
   Genes: YALI0E14729g or YALI0F17996g or YALI0D25828g or YALI0B02544g or YALI0C20265g or YALI0B12980g

10. ethanolamine transport (1149)
   ethanolamine [extracellular] ⇌ ethanolamine [cytoplasm]

11. fecosterol transport (1161)
   fecosterol [extracellular] ⇌ fecosterol [cytoplasm]
   Genes: YALI0B02544g or YALI0F17996g or YALI0B12980g or YALI0C20265g or YALI0E14729g

12. folic acid transport (1164)
   folate [extracellular] ⇌ folate [cytoplasm]

13. glucose transport (1166)
   D-glucose [extracellular] → D-glucose [cytoplasm]
   Genes: YALI0D01111g or YALI0D18876g or YALI0D00132g or YALI0B01342g or YALI0E23287g or YALI0B00396g or YALI0A01958g or YALI0A08998g or YALI0F23903g or YALI0C16522g or YALI0C06424g or YALI0D00363g or YALI0F06776g or YALI0F19184g or YALI0E20427g or YALI0A14212g or YALI0F25553g or YALI0C04730g or YALI0F18084g or YALI0B06391g or YALI0B21230g or YALI0C08943g or YALI0B17138g

14. glutathione transport (1167)
   glutathione [extracellular] → glutathione [cytoplasm]
   Genes: YALI0C22616g

15. glycero-3-phospho-1-inositol transport (1169)
   1-(sn-glycero-3-phospho)-1D-myo-inositol [extracellular] ⇌ 1-(sn-glycero-3-phospho)-1D-myo-inositol [cytoplasm]
   Genes: YALI0D08382g

16. glycero-3-phosphocholine transport (1170)
   sn-glycero-3-phosphocholine [extracellular] ⇌ sn-glycero-3-phosphocholine [cytoplasm]
   Genes: YALI0D08382g

17. isoamyl acetate transport (1180)
   isoamyl acetate [cytoplasm] → isoamyl acetate [extracellular]

18. L-carnitine transport (1191)
   (R)-carnitine [extracellular] ⇌ (R)-carnitine [cytoplasm]
   Genes: YALI0C07678g

19. lanosterol transport (1225)
   lanosterol [extracellular] ⇌ lanosterol [cytoplasm]
   Genes: YALI0E14729g or YALI0F17996g or YALI0D25828g or YALI0B02544g or YALI0C20265g or YALI0B12980g

20. nicotinate transport (1235)
   nicotinate [extracellular] ⇌ nicotinate [cytoplasm]
   Genes: YALI0F21109g or YALI0E27247g or YALI0F19536g or YALI0C08569g or YALI0D10043g or YALI0F28193g or YALI0E20273g or YALI0D12100g or YALI0C02783g or YALI0E20471g or YALI0F05984g or YALI0F28369g

21. sulfate uniport (1266)
   sulphate [extracellular] → sulphate [cytoplasm]
   Genes: YALI0B17930g or YALI0B17930g

22. sulfite transport (1267)
   sulphite [cytoplasm] → sulphite [extracellular]
   Genes: YALI0E24167g

23. taurine transport (1268)
   taurine [cytoplasm] ⇌ taurine [extracellular]

24. water diffusion (1277)
   H2O [extracellular] ⇌ H2O [cytoplasm]
   Genes: YALI0F01210g

25. 2-isopropylmalate transport (1573)
   2-isopropylmalate [cytoplasm] ⇌ 2-isopropylmalate [extracellular]

26. 4-aminobenzoate transport (1605)
   4-aminobenzoate [cytoplasm] ⇌ 4-aminobenzoate [extracellular]

27. 7,8-diaminononanoate transport (1628)
   7,8-diaminononanoate [extracellular] ⇌ 7,8-diaminononanoate [cytoplasm]

28. acetaldehyde transport (1633)
   acetaldehyde [extracellular] ⇌ acetaldehyde [cytoplasm]

29. citrate transport (1686)
   citrate [extracellular] ⇌ citrate [cytoplasm]

30. CO2 transport (1697)
   CO2 [cytoplasm] ⇌ CO2 [extracellular]

31. D-arabinose transport (1707)
   D-arabinose [extracellular] ⇌ D-arabinose [cytoplasm]

32. D-glucosamine 6-phosphate uniport (1713)
   alpha-D-glucosamine 6-phosphate [extracellular] ⇌ alpha-D-glucosamine 6-phosphate [cytoplasm]

33. D-sorbitol transport (1717)
   D-glucitol [extracellular] ⇌ D-glucitol [cytoplasm]

34. D-xylose transport (1719)
   D-xylose [extracellular] ⇌ D-xylose [cytoplasm]

35. deoxyadenosine transport (1728)
   2'-deoxyadenosine [extracellular] → 2'-deoxyadenosine [cytoplasm]

36. deoxycytidine transport (1731)
   deoxycytidine [extracellular] → deoxycytidine [cytoplasm]

37. deoxyguanosine transport (1732)
   2'-deoxyguanosine [extracellular] → 2'-deoxyguanosine [cytoplasm]

38. deoxyinosine transport (1733)
   2'-deoxyinosine [extracellular] → 2'-deoxyinosine [cytoplasm]

39. deoxyuridine transport (1735)
   2'-deoxyuridine [extracellular] → 2'-deoxyuridine [cytoplasm]

40. dTTP uniport (1750)
   dTTP [extracellular] ⇌ dTTP [cytoplasm]

41. ethanol transport (1762)
   ethanol [cytoplasm] ⇌ ethanol [extracellular]

42. myristate (n-C14:0) transport (1777)
   myristate [extracellular] ⇌ myristate [cytoplasm]

43. formate transport (1795)
   formate [extracellular] ⇌ formate [cytoplasm]

44. formate transport (1796)
   fumarate [extracellular] ⇌ fumarate [cytoplasm]

45. glycoaldehyde transport (1813)
   glycolaldehyde [extracellular] ⇌ glycolaldehyde [cytoplasm]

46. glyoxylate transport (1816)
   glyoxylate [cytoplasm] ⇌ glyoxylate [extracellular]

47. guanosine transport (1823)
   guanosine [extracellular] → guanosine [cytoplasm]

48. hexadecanoate (n-C16:0) transport (1835)
   palmitate [extracellular] ⇌ palmitate [cytoplasm]

49. hexadecenoate (n-C16:1) transport (1836)
   palmitoleate [extracellular] ⇌ palmitoleate [cytoplasm]

50. hypoxanthine transport (1842)
   hypoxanthine [extracellular] ⇌ hypoxanthine [cytoplasm]

51. inosine transport (1848)
   inosine [extracellular] → inosine [cytoplasm]

52. isoamyl alcohol transport (1863)
   isoamylol [cytoplasm] ⇌ isoamylol [extracellular]

53. L-arabinitol transport (1876)
   L-arabinitol [extracellular] ⇌ L-arabinitol [cytoplasm]

54. L-arabinoase transport (1877)
   L-arabinose [extracellular] ⇌ L-arabinose [cytoplasm]

55. L-homoserine transport (1895)
   L-homoserine [extracellular] ⇌ L-homoserine [cytoplasm]

56. L-malate transport (1901)
   (S)-malate [extracellular] ⇌ (S)-malate [cytoplasm]

57. alpha-ketoglutarate/malate transporter (1652)
   2-oxoglutarate [cytoplasm] + (S)-malate [extracellular] ⇌ (S)-malate [cytoplasm] + 2-oxoglutarate [extracellular]

58. 2-oxoglutarate transport (1588)
   2-oxoglutarate [extracellular] ⇌ 2-oxoglutarate [cytoplasm]

59. L-sorbitol transport (1908)
   L-glucitol [extracellular] ⇌ L-glucitol [cytoplasm]

60. L-sorbose transport (1910)
   L-sorbose [extracellular] ⇌ L-sorbose [cytoplasm]

61. NMN transport (1972)
   NMN [extracellular] → NMN [cytoplasm]

62. O2 transport (1979)
   oxygen [extracellular] ⇌ oxygen [cytoplasm]

63. octadecanoate (n-C18:0) transport (1981)
   stearate [extracellular] ⇌ stearate [cytoplasm]

64. oxaloacetate transport (1988)
   oxaloacetate [cytoplasm] ⇌ oxaloacetate [extracellular]

65. oxidized glutathione uniport (1990)
   glutathione disulfide [extracellular] → glutathione disulfide [cytoplasm]

66. PAP uniport (1998)
   adenosine 3',5'-bismonophosphate [extracellular] ⇌ adenosine 3',5'-bismonophosphate [cytoplasm]

67. riboflavin transport (2040)
   riboflavin [extracellular] → riboflavin [cytoplasm]

68. ribose transporter (2041)
   D-ribose [extracellular] → D-ribose [cytoplasm]

69. succinate transport (2057)
   succinate [extracellular] ⇌ succinate [cytoplasm]

70. thymidine transport (2075)
   thymidine [extracellular] → thymidine [cytoplasm]

71. xanthine transport (2101)
   9H-xanthine [extracellular] ⇌ 9H-xanthine [cytoplasm]

72. xanthosine transport (2103)
   xanthosine [extracellular] → xanthosine [cytoplasm]

73. xylitol transport (2105)
   xylitol [extracellular] ⇌ xylitol [cytoplasm]

74. 14-demethyllanosterol transport (2136)
   14-demethyllanosterol [extracellular] ⇌ 14-demethyllanosterol [cytoplasm]

75. ergosta-5,7,22,24(28)-tetraen-3beta-ol transport (2139)
   ergosta-5,7,22,24(28)-tetraen-3beta-ol [extracellular] ⇌ ergosta-5,7,22,24(28)-tetraen-3beta-ol [cytoplasm]

76. octanoate (n-C8:0) transport (2184)
   octanoate [extracellular] ⇌ octanoate [cytoplasm]

77. decanoate (n-C10:0) transport (2185)
   decanoate [extracellular] ⇌ decanoate [cytoplasm]

78. laurate (n-C12:0) transport (2186)
   laurate [extracellular] ⇌ laurate [cytoplasm]

79. butyrate (n-C4:0) transport (2190)
   butyrate [extracellular] ⇌ butyrate [cytoplasm]

80. hexanoate (n-C6:0) transport (2191)
   hexanoate [extracellular] ⇌ hexanoate [cytoplasm]

81. octadecenoate (n-C18:1) transport (2192)
   oleate [extracellular] ⇌ oleate [cytoplasm]

82. decane transport e--c (yli0001)
   decane [extracellular] ⇌ decane [cytoplasm]

83. hexadecane transport e--c (yli0002)
   hexadecane [extracellular] ⇌ hexadecane [cytoplasm]
   Genes: YALI0B02544g or YALI0C20265g

84. isocitrate transport (yli0015)
   isocitrate [extracellular] ⇌ isocitrate [cytoplasm]
   Genes: YALI0D04246g and YALI0A06655g

85. octadecenoate (n-C18:1) transport (yli0016)
   linoleate [extracellular] ⇌ linoleate [cytoplasm]

86. dodecane transport e--c (yli0021)
   dodecane [extracellular] ⇌ dodecane [cytoplasm]

87. erythritol transport extracellular (yli0041)
   erythritol [cytoplasm] ⇌ erythritol [extracellular]

88. mannitol transport extracellular (yli0043)
   D-mannitol [cytoplasm] ⇌ D-mannitol [extracellular]

89. 4-aminobutyrate transport (1101)
   H+_p+1 [extracellular] + gamma-aminobutyrate [extracellular] → H+_p+1 [cytoplasm] + gamma-aminobutyrate [cytoplasm]
   Genes: YALI0B09537g or YALI0D15422g or YALI0A03135g or YALI0A07579g or YALI0A19558g or YALI0D00495g or YALI0D17688g or YALI0E07205g or YALI0F01078g

90. 8-Amino-7-oxononanoate transport (1104)
   H+_p+1 [extracellular] + 8-amino-7-oxononanoate [extracellular] ⇌ H+_p+1 [cytoplasm] + 8-amino-7-oxononanoate [cytoplasm]
   Genes: YALI0F01078g or YALI0A19558g or YALI0E07205g or YALI0D17688g or YALI0A03135g or YALI0D00495g or YALI0E18139g or YALI0A07579g

91. D-lactate transport (1136)
   H+_p+1 [extracellular] + (R)-lactate [extracellular] ⇌ (R)-lactate [cytoplasm] + H+_p+1 [cytoplasm]
   Genes: YALI0C15488g or YALI0C21406g or YALI0D20108g or YALI0D24607g

92. glycine transport (1173)
   H+_p+1 [extracellular] + L-glycine [extracellular] ⇌ H+_p+1 [cytoplasm] + L-glycine [cytoplasm]
   Genes: YALI0B16522g or YALI0B19492g or YALI0B19800g or YALI0C09889g or YALI0C17237g or YALI0E10219g or YALI0F19866g or YALI0C00451g or YALI0D15422g or YALI0B09537g

93. guanine transport (1176)
   H+_p+1 [extracellular] + guanine [extracellular] ⇌ H+_p+1 [cytoplasm] + guanine [cytoplasm]
   Genes: YALI0D07392g or YALI0F30569g

94. L-alanine transport (1183)
   H+_p+1 [extracellular] + L-alanine [extracellular] ⇌ H+_p+1 [cytoplasm] + L-alanine [cytoplasm]
   Genes: YALI0B16522g or YALI0B19492g or YALI0B19800g or YALI0C09889g or YALI0C17237g or YALI0E10219g or YALI0F19866g or YALI0B09537g or YALI0D15422g or YALI0C00451g

95. L-arganine transport (1184)
   H+_p+1 [extracellular] + L-arginine [extracellular] ⇌ H+_p+1 [cytoplasm] + L-arginine [cytoplasm]
   Genes: YALI0B16522g or YALI0B19492g or YALI0B19800g or YALI0C09889g or YALI0C17237g or YALI0E10219g or YALI0F19866g or YALI0B19338g or YALI0C00451g

96. L-asparagine transport (1186)
   H+_p+1 [extracellular] + L-asparagine [extracellular] ⇌ H+_p+1 [cytoplasm] + L-asparagine [cytoplasm]
   Genes: YALI0B16522g or YALI0B19492g or YALI0B19800g or YALI0C09889g or YALI0C17237g or YALI0E10219g or YALI0F19866g or YALI0C00451g or YALI0D15422g or YALI0E20713g

97. L-aspartate transport (1190)
   H+_p+1 [extracellular] + L-aspartate [extracellular] ⇌ H+_p+1 [cytoplasm] + L-aspartate [cytoplasm]
   Genes: YALI0B16522g or YALI0B19492g or YALI0B19800g or YALI0C09889g or YALI0C17237g or YALI0E10219g or YALI0F19866g

98. L-cystine transport (1192)
   H+_p+1 [extracellular] + L-cysteine [extracellular] ⇌ H+_p+1 [cytoplasm] + L-cysteine [cytoplasm]
   Genes: YALI0B16522g or YALI0B19492g or YALI0B19800g or YALI0C09889g or YALI0C17237g or YALI0E10219g or YALI0F19866g or YALI0E20713g or YALI0C00451g or YALI0D15422g

99. L-glutamate transport (1196)
   H+_p+1 [extracellular] + L-glutamate [extracellular] ⇌ H+_p+1 [cytoplasm] + L-glutamate [cytoplasm]
   Genes: YALI0B16522g or YALI0B19492g or YALI0B19800g or YALI0C09889g or YALI0C17237g or YALI0E10219g or YALI0F19866g or YALI0C00451g or YALI0D15422g

100. L-glutamine transport (1199)
   H+_p+1 [extracellular] + L-glutamine [extracellular] ⇌ H+_p+1 [cytoplasm] + L-glutamine [cytoplasm]
   Genes: YALI0B16522g or YALI0B19492g or YALI0B19800g or YALI0C09889g or YALI0C17237g or YALI0E10219g or YALI0F19866g

101. L-histidine transport (1201)
   H+_p+1 [extracellular] + L-histidine [extracellular] ⇌ H+_p+1 [cytoplasm] + L-histidine [cytoplasm]
   Genes: YALI0B16522g or YALI0B19492g or YALI0B19800g or YALI0C09889g or YALI0C17237g or YALI0E10219g or YALI0F19866g

102. L-isoleucine transport (1205)
   H+_p+1 [extracellular] + L-isoleucine [extracellular] ⇌ H+_p+1 [cytoplasm] + L-isoleucine [cytoplasm]
   Genes: YALI0B16522g or YALI0B19800g or YALI0B19492g or YALI0C09889g or YALI0C17237g or YALI0E10219g or YALI0F19866g

103. L-leucine transport (1211)
   H+_p+1 [extracellular] + L-leucine [extracellular] ⇌ H+_p+1 [cytoplasm] + L-leucine [cytoplasm]
   Genes: YALI0B16522g or YALI0B19492g or YALI0B19800g or YALI0C09889g or YALI0C17237g or YALI0E10219g or YALI0F19866g

104. L-lysine transport (1213)
   H+_p+1 [extracellular] + L-lysine [extracellular] ⇌ H+_p+1 [cytoplasm] + L-lysine [cytoplasm]
   Genes: YALI0B09537g or YALI0B19338g or YALI0B16522g or YALI0B19492g or YALI0B19800g or YALI0C09889g or YALI0C17237g or YALI0E10219g or YALI0F19866g

105. L-methionine transport (1214)
   H+_p+1 [extracellular] + L-methionine [extracellular] ⇌ H+_p+1 [cytoplasm] + L-methionine [cytoplasm]
   Genes: YALI0F25795g or YALI0C00451g or YALI0E10219g or YALI0D16137g or YALI0F07018g or YALI0B16522g or YALI0C07678g or YALI0B09537g or YALI0D09295g or YALI0F01254g or YALI0C17237g or YALI0F19866g or YALI0E20713g or YALI0C09889g or YALI0B19338g or YALI0B20064g or YALI0B19492g or YALI0B19800g or YALI0D15422g

106. L-phenylalanine transport (1215)
   H+_p+1 [extracellular] + L-phenylalanine [extracellular] ⇌ H+_p+1 [cytoplasm] + L-phenylalanine [cytoplasm]
   Genes: YALI0B16522g or YALI0B19800g or YALI0B19492g or YALI0C09889g or YALI0C17237g or YALI0E10219g or YALI0F19866g

107. L-proline transport (1216)
   H+_p+1 [extracellular] + L-proline [extracellular] ⇌ H+_p+1 [cytoplasm] + L-proline [cytoplasm]
   Genes: YALI0B16522g or YALI0B19492g or YALI0B19800g or YALI0C09889g or YALI0C17237g or YALI0E10219g or YALI0F19866g or YALI0B09537g or YALI0D15422g

108. L-serine transport (1217)
   H+_p+1 [extracellular] + L-serine [extracellular] ⇌ H+_p+1 [cytoplasm] + L-serine [cytoplasm]
   Genes: YALI0B16522g or YALI0B19492g or YALI0B19800g or YALI0C09889g or YALI0C17237g or YALI0E10219g or YALI0F19866g or YALI0E20713g or YALI0C00451g or YALI0D15422g

109. L-threonine transport (1218)
   H+_p+1 [extracellular] + L-threonine [extracellular] ⇌ H+_p+1 [cytoplasm] + L-threonine [cytoplasm]
   Genes: YALI0B16522g or YALI0B19800g or YALI0B19492g or YALI0C09889g or YALI0C17237g or YALI0E10219g or YALI0F19866g

110. L-tryptophan transport (1219)
   H+_p+1 [extracellular] + L-tryptophan [extracellular] ⇌ H+_p+1 [cytoplasm] + L-tryptophan [cytoplasm]
   Genes: YALI0B16522g or YALI0B19492g or YALI0B19800g or YALI0C09889g or YALI0C17237g or YALI0E10219g or YALI0F19866g

111. L-tyrosine transport (1223)
   H+_p+1 [extracellular] + L-tyrosine [extracellular] ⇌ H+_p+1 [cytoplasm] + L-tyrosine [cytoplasm]
   Genes: YALI0B16522g or YALI0B19492g or YALI0B19800g or YALI0C09889g or YALI0C17237g or YALI0E10219g or YALI0F19866g

112. L-valine transport (1224)
   H+_p+1 [extracellular] + L-valine [extracellular] ⇌ H+_p+1 [cytoplasm] + L-valine [cytoplasm]
   Genes: YALI0B16522g or YALI0B19800g or YALI0B19492g or YALI0C09889g or YALI0C17237g or YALI0E10219g or YALI0F19866g

113. orntithine transport (1238)
   H+_p+1 [extracellular] + ornithine [extracellular] ⇌ H+_p+1 [cytoplasm] + ornithine [cytoplasm]
   Genes: YALI0B16522g or YALI0B19492g or YALI0B19800g or YALI0C09889g or YALI0C17237g or YALI0E10219g or YALI0F19866g or YALI0B19338g or YALI0C00451g

114. pantothenate transport (1241)
   H+_p+1 [extracellular] + (R)-pantothenate [extracellular] ⇌ H+_p+1 [cytoplasm] + (R)-pantothenate [cytoplasm]
   Genes: YALI0F06842g

115. phosphate transport (1244)
   phosphate [extracellular] + H+_p+1 [extracellular] ⇌ H+_p+1 [cytoplasm] + phosphate [cytoplasm]
   Genes: YALI0E23859g or YALI0E31064g or YALI0D08382g or YALI0A15125g or YALI0A21307g

116. potassium transport (1249)
   H+_p+1 [extracellular] + potassium_K.H [extracellular] ⇌ H+_p+1 [cytoplasm] + potassium_K.H [cytoplasm]
   Genes: YALI0B17864g

117. putrescine transport (1251)
   H+_p+1 [cytoplasm] + putrescine [extracellular] ⇌ H+_p+1 [extracellular] + putrescine [cytoplasm]
   Genes: YALI0A07447g or YALI0F03751g or YALI0C04477g or YALI0F07062g or YALI0E10483g or YALI0B17776g or YALI0D20834g or YALI0D17974g or YALI0F13981g or YALI0F29711g or YALI0A11605g or YALI0E27159g or YALI0C07722g or YALI0D24651g or YALI0A00528g or YALI0C10670g or YALI0F03795g or YALI0B08448g or YALI0D22000g or YALI0C00847g or YALI0B21142g or YALI0A17534g or YALI0D20064g or YALI0C17105g or YALI0E21241g or YALI0A18920g or YALI0A15576g or YALI0F13739g or YALI0F25597g or YALI0F08063g or YALI0F02959g or YALI0C04499g

118. 5-aminolevulinate transport (1102)
   H+_p+1 [extracellular] + 5-aminolevulinate [extracellular] → H+_p+1 [cytoplasm] + 5-aminolevulinate [cytoplasm]
   Genes: YALI0A03135g or YALI0A07579g or YALI0A19558g or YALI0D00495g or YALI0D17688g or YALI0E07205g or YALI0F01078g

119. pyruvate transport (1254)
   H+_p+1 [extracellular] + pyruvate [extracellular] ⇌ pyruvate [cytoplasm] + H+_p+1 [cytoplasm]
   Genes: YALI0C15488g or YALI0C21406g or YALI0D20108g or YALI0D24607g

120. sodium proton antiporter (1258)
   H+_p+1 [extracellular] + sodium_Na.H [cytoplasm] ⇌ H+_p+1 [cytoplasm] + sodium_Na.H [extracellular]
   Genes: YALI0C00759g or YALI0E02156g

121. spermidine transport (1260)
   H+_p+1 [cytoplasm] + spermidine [extracellular] ⇌ H+_p+1 [extracellular] + spermidine [cytoplasm]
   Genes: YALI0A07447g or YALI0F03751g or YALI0C15807g or YALI0B04202g or YALI0E10219g or YALI0C00451g or YALI0C07678g or YALI0B09537g or YALI0D09295g or YALI0F01254g or YALI0E20713g or YALI0B19338g or YALI0B20064g or YALI0D15422g or YALI0B16522g or YALI0B19492g or YALI0F19866g or YALI0C09889g or YALI0B19800g or YALI0C17237g or YALI0C04477g or YALI0F07062g or YALI0E10483g or YALI0B17776g or YALI0D20834g or YALI0D17974g or YALI0F13981g or YALI0F29711g or YALI0A11605g or YALI0E27159g or YALI0C07722g or YALI0D24651g or YALI0A00528g or YALI0C10670g or YALI0F03795g or YALI0B08448g or YALI0D22000g or YALI0C00847g or YALI0B21142g or YALI0A17534g or YALI0D20064g or YALI0C17105g or YALI0E21241g or YALI0A18920g or YALI0A15576g or YALI0F13739g or YALI0F25597g or YALI0F08063g or YALI0F02959g or YALI0C04499g

122. adenine transport (1108)
   H+_p+1 [extracellular] + adenine [extracellular] → H+_p+1 [cytoplasm] + adenine [cytoplasm]
   Genes: YALI0D07392g or YALI0F30569g

123. spermine transport (1262)
   H+_p+1 [cytoplasm] + spermine [extracellular] ⇌ H+_p+1 [extracellular] + spermine [cytoplasm]
   Genes: YALI0A07447g or YALI0F03751g or YALI0C04477g or YALI0F07062g or YALI0E10483g or YALI0B17776g or YALI0D20834g or YALI0D17974g or YALI0F13981g or YALI0F29711g or YALI0A11605g or YALI0E27159g or YALI0C07722g or YALI0D24651g or YALI0A00528g or YALI0C10670g or YALI0F03795g or YALI0B08448g or YALI0D22000g or YALI0C00847g or YALI0B21142g or YALI0A17534g or YALI0D20064g or YALI0C17105g or YALI0E21241g or YALI0A18920g or YALI0A15576g or YALI0F13739g or YALI0F25597g or YALI0F08063g or YALI0F02959g or YALI0C04499g

124. adenosine transport (1109)
   H+_p+1 [extracellular] + adenosine [extracellular] → H+_p+1 [cytoplasm] + adenosine [cytoplasm]
   Genes: YALI0C23342g

125. urea transport (1273)
   2 H+_p+1 [extracellular] + urea [extracellular] ⇌ 2 H+_p+1 [cytoplasm] + urea [cytoplasm]
   Genes: YALI0B04202g or YALI0C15807g

126. H+ diffusion (1824)
   H+_p+1 [extracellular] ⇌ H+_p+1 [cytoplasm]

127. trehalose transporter (2079)
   H+_p+1 [cytoplasm] + trehalose [cytoplasm] ⇌ H+_p+1 [extracellular] + trehalose [extracellular]

128. biotin uptake (1119)
   H+_p+1 [extracellular] + biotin [extracellular] → H+_p+1 [cytoplasm] + biotin [cytoplasm]
   Genes: YALI0C00627g or YALI0C17281g or YALI0C17303g

129. choline transport (1125)
   H+_p+1 [extracellular] + choline [extracellular] → H+_p+1 [cytoplasm] + choline [cytoplasm]
   Genes: YALI0A18183g

130. cytidine transport (1132)
   H+_p+1 [extracellular] + cytidine [extracellular] → H+_p+1 [cytoplasm] + cytidine [cytoplasm]
   Genes: YALI0C23342g

131. cytosine transport (1133)
   H+_p+1 [extracellular] + cytosine [extracellular] → H+_p+1 [cytoplasm] + cytosine [cytoplasm]
   Genes: YALI0D07392g or YALI0F30569g

132. D-fructose transport (1134)
   H+_p+1 [extracellular] + D-fructose [extracellular] → H+_p+1 [cytoplasm] + D-fructose [cytoplasm]
   Genes: YALI0F19184g

133. D-galactose transport (1135)
   H+_p+1 [extracellular] + D-galactose [extracellular] → H+_p+1 [cytoplasm] + D-galactose [cytoplasm]
   Genes: YALI0D00132g or YALI0D01111g or YALI0D18876g or YALI0B01342g or YALI0E23287g or YALI0B00396g or YALI0A01958g or YALI0A08998g or YALI0F23903g or YALI0C16522g or YALI0C06424g or YALI0D00363g or YALI0F06776g or YALI0F19184g or YALI0E20427g or YALI0A14212g or YALI0F25553g or YALI0C04730g or YALI0F18084g or YALI0B06391g or YALI0B21230g or YALI0C08943g or YALI0B17138g

134. D-mannose transport (1139)
   H+_p+1 [extracellular] + D-mannose [extracellular] → H+_p+1 [cytoplasm] + D-mannose [cytoplasm]
   Genes: YALI0F19184g

135. glycerol transport (1171)
   H+_p+1 [extracellular] + glycerol [extracellular] → H+_p+1 [cytoplasm] + glycerol [cytoplasm]
   Genes: YALI0A08998g or YALI0D01111g or YALI0C04730g or YALI0F25553g or YALI0B17138g or YALI0C16522g

136. glycerol transport via channel (1172)
   glycerol [cytoplasm] → glycerol [extracellular]
   Genes: YALI0F00462g

137. inositol transport (1177)
   H+_p+1 [extracellular] + myo-inositol [extracellular] → H+_p+1 [cytoplasm] + myo-inositol [cytoplasm]
   Genes: YALI0F23903g

138. L-lactate transport (1207)
   H+_p+1 [extracellular] + (S)-lactate [extracellular] → (S)-lactate [cytoplasm] + H+_p+1 [cytoplasm]
   Genes: YALI0C15488g or YALI0C21406g or YALI0D20108g or YALI0D24607g

139. S-adenosyl-L-methionine transport (1255)
   H+_p+1 [extracellular] + S-adenosyl-L-methionine [extracellular] → H+_p+1 [cytoplasm] + S-adenosyl-L-methionine [cytoplasm]
   Genes: YALI0B16522g or YALI0B19492g or YALI0B19800g or YALI0C09889g or YALI0C17237g or YALI0E10219g or YALI0F19866g

140. S-methylmethionine permease (1257)
   H+_p+1 [extracellular] + S-methyl-L-methionine [extracellular] → H+_p+1 [cytoplasm] + S-methyl-L-methionine [cytoplasm]
   Genes: YALI0B16522g or YALI0B19800g or YALI0C09889g

141. thiamine transport (1270)
   H+_p+1 [extracellular] + thiamine [extracellular] → H+_p+1 [cytoplasm] + thiamine [cytoplasm]
   Genes: YALI0D19756g

142. uracil transport (1272)
   H+_p+1 [extracellular] + uracil [extracellular] → H+_p+1 [cytoplasm] + uracil [cytoplasm]
   Genes: YALI0D05621g

143. uridine transport (1274)
   H+_p+1 [extracellular] + uridine [extracellular] → H+_p+1 [cytoplasm] + uridine [cytoplasm]
   Genes: YALI0D05621g

Genes: YALI0B09537g, YALI0D15422g, YALI0A03135g, YALI0A07579g, YALI0A19558g, YALI0D00495g, YALI0D17688g, YALI0E07205g, YALI0F01078g, YALI0E18139g, YALI0C23298g, YALI0E12837g, YALI0E27291g, YALI0F13145g, YALI0F16225g, YALI0D07392g, YALI0F30569g, YALI0C23342g, YALI0C13574g, YALI0C16907g, YALI0D05819g, YALI0D13970g, YALI0F16423g, YALI0D05621g, YALI0E27203g, YALI0F12925g, YALI0C23617g, YALI0A19228g, YALI0F16896g, YALI0A02244g, YALI0B13794g, YALI0C00627g, YALI0C17281g, YALI0C17303g, YALI0A18183g, YALI0F19184g, YALI0D00132g, YALI0D01111g, YALI0D18876g, YALI0B01342g, YALI0E23287g, YALI0B00396g, YALI0A01958g, YALI0A08998g, YALI0F23903g, YALI0C16522g, YALI0C06424g, YALI0D00363g, YALI0F06776g, YALI0E20427g, YALI0A14212g, YALI0F25553g, YALI0C04730g, YALI0F18084g, YALI0B06391g, YALI0B21230g, YALI0C08943g, YALI0B17138g, YALI0C15488g, YALI0C21406g, YALI0D20108g, YALI0D24607g, YALI0E14729g, YALI0F17996g, YALI0D25828g, YALI0B02544g, YALI0C20265g, YALI0B12980g, YALI0C22616g, YALI0D08382g, YALI0F00462g, YALI0B16522g, YALI0B19492g, YALI0B19800g, YALI0C09889g, YALI0C17237g, YALI0E10219g, YALI0F19866g, YALI0C00451g, YALI0B19338g, YALI0E20713g, YALI0C07678g, YALI0F25795g, YALI0D16137g, YALI0F07018g, YALI0D09295g, YALI0F01254g, YALI0B20064g, YALI0F21109g, YALI0E27247g, YALI0F19536g, YALI0C08569g, YALI0D10043g, YALI0F28193g, YALI0E20273g, YALI0D12100g, YALI0C02783g, YALI0E20471g, YALI0F05984g, YALI0F28369g, YALI0F06842g, YALI0E23859g, YALI0E31064g, YALI0A15125g, YALI0A21307g, YALI0B17864g, YALI0A07447g, YALI0F03751g, YALI0C04477g, YALI0F07062g, YALI0E10483g, YALI0B17776g, YALI0D20834g, YALI0D17974g, YALI0F13981g, YALI0F29711g, YALI0A11605g, YALI0E27159g, YALI0C07722g, YALI0D24651g, YALI0A00528g, YALI0C10670g, YALI0F03795g, YALI0B08448g, YALI0D22000g, YALI0C00847g, YALI0B21142g, YALI0A17534g, YALI0D20064g, YALI0C17105g, YALI0E21241g, YALI0A18920g, YALI0A15576g, YALI0F13739g, YALI0F25597g, YALI0F08063g, YALI0F02959g, YALI0C04499g, YALI0C00759g, YALI0E02156g, YALI0C15807g, YALI0B04202g, YALI0B17930g, YALI0E24167g, YALI0D19756g, YALI0F01210g, YALI0D04246g, YALI0A06655g